Paenibacillus Central Carbon Metabolism (QTB-HHU/Paenibacillus): glycerol degradation to butanol
Organism: an organism or community that the file does not name
12 reactions and 9 genes.
The model file names no subsystems; reactions are grouped by the subsystem or pathway that their identifiers have in BiGG, VMH, KEGG or MetaCyc, so a group may be only a fragment of its pathway.

- 3-phospho-D-glycerate <=> 2-phospho-D-glycerate in the STD. 3PGAREARR-RXN, encoded by WP_017426030.1.
- 2-phospho-D-glycerate <=> H2O + phosphoenolpyruvate in the STD. 2PGADEHYDRAT-RXN, encoded by WP_013368821.1.
- phosphoenolpyruvate + ADP + H+ => pyruvate + ATP in the STD. ATP:pyruvate O2-phosphotransferase, encoded by WP_016819620.1.
- CoA + pyruvate + NAD+ <=> NADH + acetyl-CoA + CO2 in the STD. pyruvate oxidoreductase, encoded by WP_017428345.1.
- 2 acetyl-CoA <=> CoA + acetoacetyl-CoA in the STD. Acetyl-CoA:acetyl-CoA C-acetyltransferase, encoded by WP_017426490.1.
- butanoyl-CoA + acetoacetate <=> acetoacetyl-CoA + n-butanoate in the STD. 2.8.3.9-RXN, no gene assigned.
- CoA + butanal + NAD+ <=> butanoyl-CoA + NADH + H+ in the STD. BUTANAL-DEHYDROGENASE-RXN, no gene assigned.
- phosphate + NAD+ + D-glyceraldehyde 3-phosphate <=> 1,3-bisphospho-D-glycerate + NADH + H+ in the STD. D-Glyceraldehyde-3-phosphate:NAD+ oxidoreductase(phosphorylating), encoded by WP_017427870.1.
- 3-phospho-D-glycerate + ATP <=> 1,3-bisphospho-D-glycerate + ADP in the STD. ATP:3-phospho-D-glycerate 1-phosphotransferase, encoded by WP_016822196.1.
- glycerol + NAD+ <=> dihydroxyacetone + NADH + H+ in the STD. Glycerol:NAD+ oxidoreductase, encoded by WP_016818681.1.
- dihydroxyacetone + ATP <=> dihydroxyacetone phosphate + ADP + H+ in the STD. ATP:glycerone phosphotransferase, encoded by WP_017426766.1.
- D-glyceraldehyde 3-phosphate <=> dihydroxyacetone phosphate in the STD. D-Glyceraldehyde-3-phosphate ketol-isomerase, no gene assigned.